Zeatin biosynthesis in Campylobacter jejuni subsp jejuni RB922
Subsystem of AGORA2 Campylobacter jejuni subsp jejuni RB922, a genome-scale metabolic model of Campylobacter jejuni subsp jejuni RB922, version 2.01. It holds 3 reactions and 3 genes.

reaction | equation | compartment | EC | gene rule | PMID
2IPDPIPT: 2-Isopentenyl-diphosphate:ATP delta2-isopentenyltransferase | ATP + Dimethylallyl diphosphate + H+ <-> Isopentenyladenosine-5-triphosphate + Diphosphate | cytosol | - | WP_002858587.1 or CJMHH2_RS07635 | -
ASAL: O-Acetyl-L-serine acetate-lyase (adding N6-substituted adenine) | O-Acetyl-L-serine + trans-Zeatin <-> Acetate + H+ + Lupinate | cytosol | - | WP_002852215.1 | -
IPDPIPT: 2-Isopentenyl-diphosphate:ADP delta2-isopentenyltransferase | ADP + Dimethylallyl diphosphate + H+ <-> Isopnetenyladenosine-5-diphosphate + Diphosphate | cytosol | - | CJMHH2_RS07635 or WP_002858587.1 | -